Monobactam biosynthesis - Rhodococcus pyridinivorans TG9
KEGG pathway rby00261
Organism: Rhodococcus pyridinivorans TG9 (Prokaryotes > Bacteria > Actinomycetota > Rhodococcus)
Projected from a reference pathway through KEGG orthologs, so not all of it need apply to this organism.
Class: Metabolism > Biosynthesis of other secondary metabolites

[Reactions]
- L-4-Hydroxyphenylglycine + L-Arginine + L-Serine => Nocardicin G. 5 ATP + 3 L-4-Hydroxyphenylglycine + L-Arginine + L-Serine + H2O <=> 5 AMP + 5 Diphosphate + Nocardicin G + L-4-Hydroxyphenylglycyl-L-arginine (R10880). Catalysed by MbtH protein: CEJ39_05915.
- L-Aspartate => 4-Phospho-L-aspartate. ATP + L-Aspartate <=> ADP + 4-Phospho-L-aspartate (R00480, EC 2.7.2.4). Catalysed by aspartate kinase: CEJ39_04670.
- Sulfate => Adenylyl sulfate. ATP + Sulfate <=> Diphosphate + Adenylyl sulfate (R00529, EC 2.7.7.4). Catalysed by bifunctional enzyme CysN/CysC: cysC (CEJ39_10440); sulfate adenylyltransferase subunit 1: CEJ39_17405; sulfate adenylyltransferase subunit 2: CEJ39_10435, CEJ39_17400.
- Pyruvate + L-Aspartate 4-semialdehyde => (2S,4S)-4-Hydroxy-2,3,4,5-tetrahydrodipicolinate. L-Aspartate 4-semialdehyde + Pyruvate <=> (2S,4S)-4-Hydroxy-2,3,4,5-tetrahydrodipicolinate + H2O (R10147, EC 4.3.3.7). Catalysed by 4-hydroxy-tetrahydrodipicolinate synthase: dapA (CEJ39_12185).
- (2S,4S)-4-Hydroxy-2,3,4,5-tetrahydrodipicolinate => 2,3,4,5-Tetrahydrodipicolinate. 2,3,4,5-Tetrahydrodipicolinate + NAD+ + H2O <=> (2S,4S)-4-Hydroxy-2,3,4,5-tetrahydrodipicolinate + NADH + H+ (R04198, EC 1.17.1.8). Catalysed by 4-hydroxy-tetrahydrodipicolinate reductase: CEJ39_12155.
- (2S,4S)-4-Hydroxy-2,3,4,5-tetrahydrodipicolinate => 2,3,4,5-Tetrahydrodipicolinate. 2,3,4,5-Tetrahydrodipicolinate + NADP+ + H2O <=> (2S,4S)-4-Hydroxy-2,3,4,5-tetrahydrodipicolinate + NADPH + H+ (R04199, EC 1.17.1.8). Catalysed by 4-hydroxy-tetrahydrodipicolinate reductase: CEJ39_12155.

[Other genes on the map]
- CEJ39_04675: aspartate-semialdehyde dehydrogenase [K00133; EC 1.2.1.11]
